Cardiolipin Biosynthesis CL(10:0/13:0/14:0/i-19:0) (SMP0177011, PW178703)

Organism: Homo sapiens
Category: Metabolic

Description:
Cardiolipin (CL) is an important component of the inner mitochondrial membrane where it constitutes about 20% of the total lipid composition. It is essential for the optimal function of numerous enzymes that are involved in mitochondrial energy metabolism (Wikipedia). Cardiolipin biosynthesis occurs mainly in the mitochondria, but there also exists an alternative synthesis route for CDP-diacylglycerol that takes place in the endoplasmic reticulum. This second route may supplement this pathway. All membrane-localized enzymes are coloured dark green in the image. First, dihydroxyacetone phosphate (or glycerone phosphate) from glycolysis is used by the cytosolic enzyme glycerol-3-phosphate dehydrogenase [NAD(+)] to synthesize sn-glycerol 3-phosphate. Second, the mitochondrial outer membrane enzyme glycerol-3-phosphate acyltransferase esterifies an acyl-group to the sn-1 position of sn-glycerol 3-phosphate to form 1-acyl-sn-glycerol 3-phosphate (lysophosphatidic acid or LPA). Third, the enzyme 1-acyl-sn-glycerol-3-phosphate acyltransferase converts LPA into phosphatidic acid (PA or 1,2-diacyl-sn-glycerol 3-phosphate) by esterifying an acyl-group to the sn-2 position of the glycerol backbone. PA is then transferred to the inner mitochondrial membrane to continue cardiolipin synthesis. Fourth, magnesium-dependent phosphatidate cytidylyltransferase catalyzes the conversion of PA into CDP-diacylglycerol. Fifth, CDP-diacylglycerol--glycerol-3-phosphate 3-phosphatidyltransferase synthesizes phosphatidylglycerophosphate (PGP). Sixth, phosphatidylglycerophosphatase and protein-tyrosine phosphatase dephosphorylates PGP to form phosphatidylglycerol (PG). Last, cardiolipin synthase catalyzes the synthesis of cardiolipin by transferring a phosphatidyl group from a second CDP-diacylglycerol to PG. It requires a divalent metal cation cofactor.

Reactions among these elements:
1. Dihydroxyacetone phosphate + NADH => Glycerol 3-phosphate + NAD; catalysed by Glycerol-3-phosphate dehydrogenase [NAD(+)], cytoplasmic (GPD1)
2. Decanoyl-CoA + Glycerol 3-phosphate => Coenzyme A + LysoPA(10:0/0:0); catalysed by Glycerol-3-phosphate acyltransferase (GPAM), glycerol-3-phosphate acyltransferase
3. LysoPA(10:0/0:0) + Tridecanoyl-CoA => Coenzyme A + PA(10:0/13:0); catalysed by 1-Acyl-sn-glycerol-3-phosphate acyltransferase epsilon

Proteins:
Glycerol-3-phosphate dehydrogenase [NAD(+)], cytoplasmic (GPD1, P21695); 1-Acyl-sn-glycerol-3-phosphate acyltransferase epsilon (AGPAT5, Q9NUQ2); Phosphatidate cytidylyltransferase 2 (CDS2, O95674); CDP-diacylglycerol--glycerol-3-phosphate 3-phosphatidyltransferase, mitochondrial (PGS1, Q32NB8); Phosphatidylglycerophosphatase and protein-tyrosine phosphatase 1 (PTPMT1, Q8WUK0); Cardiolipin synthase (CRLS1, Q9UJA2); Glycerol-3-phosphate acyltransferase

Genes in the diagram:
GPAM

Metabolites:
Coenzyme A; Cytidine monophosphate; Cytidine triphosphate; Decanoyl-CoA; Dihydroxyacetone phosphate; Glycerol 3-phosphate; Hydrogen Ion; LysoPA(10:0/0:0); NAD; NADH; PA(10:0/13:0); PG(16:0/16:0); Phosphate; Pyrophosphate; Tridecanoyl-CoA; Water

References:
PMID 16678169, PMID 21173190, PMID 22409430, PMID 16460752, PMID 24549054, PMID 7772607, PMID 14702039, PMID 17974005